One subsystem of KBase model GCF_000008885.1, a genome-scale metabolic model of Wigglesworthia glossinidia endosymbiont of Glossina brevipalpis: 3 reactions and 5 genes.
The model file names no subsystems; reactions are grouped by the subsystem or pathway that their identifiers have in BiGG, VMH, KEGG or MetaCyc, so a group may be only a fragment of its pathway.

- Fumarate + 2-Demethylmenaquinol 8 <-> Succinate + 2-Demethylmenaquinone 8 in the cytosol. fumarate reductase (EC 1.3.99.1), encoded by WGL_RS02335 or (WGL_RS02340 and WGL_RS02345) or (WGL_RS02335 and WGL_RS02330).
- Fumarate + Menaquinol 8 <-> Succinate + Menaquinone 8 in the cytosol. fumarate reductase (EC 1.3.99.1), encoded by WGL_RS02335 or (WGL_RS02340 and WGL_RS02345) or (WGL_RS02335 and WGL_RS02330).
- L-Malate + Menaquinone 8 -> Oxaloacetate + Menaquinol 8 in the cytosol. Malate dehydrogenase (menaquinone 8 as acceptor) (EC 1.1.99.16), encoded by WGL_RS03350.

Genes: WGL_RS02335, WGL_RS02340, WGL_RS02345, WGL_RS02330, WGL_RS03350

Subsystem: Citric Acid Cycle